One subsystem of EMBL GEMs Lactobacillus frumenti DSM 13145, a genome-scale metabolic model of Lactobacillus frumenti DSM 13145: 6 reactions and 3 genes.
The model file names no subsystems; reactions are grouped by the subsystem or pathway that their identifiers have in BiGG, VMH, KEGG or MetaCyc, so a group may be only a fragment of its pathway.

- ATP + R Mevalonate -> ADP + H+ + R 5 Phosphomevalonate in the cytosol. Mevalonate kinase  atp (EC 2.7.1.36), encoded by WP_057752039.1.
- ATP + R 5 Phosphomevalonate -> ADP + R 5 Diphosphomevalonate in the cytosol. Phosphomevalonate kinase (EC 2.7.4.2), encoded by WP_057750971.1.
- ATP + R 5 Diphosphomevalonate -> ADP + CO2 + Isopentenyl diphosphate + Phosphate in the cytosol. Diphosphomevalonate decarboxylase (EC 4.1.1.33), encoded by WP_057750968.1.
- CTP + R Mevalonate -> CDP + H+ + R 5 Phosphomevalonate in the cytosol. Mevalonate kinase  ctp (EC 2.7.1.36), encoded by WP_057752039.1.
- GTP + R Mevalonate -> GDP + H+ + R 5 Phosphomevalonate in the cytosol. Mevalonate kinase  gtp (EC 2.7.1.36), encoded by WP_057752039.1.
- UTP + R Mevalonate -> H+ + UDP + R 5 Phosphomevalonate in the cytosol. Mevalonate kinase  utp (EC 2.7.1.36), encoded by WP_057752039.1.

Genes: WP_057750968.1, WP_057752039.1, WP_057750971.1

Subsystem: Sterol Biosynthesis